One subsystem of Automatically generated model for Zebrafish-Liver-wt - Zebrafish-Liver-wt (SimonLammmm/ad-pd-retinoid), a genome-scale metabolic model of an organism or community that the file does not name: 8 reactions.
The model file names no subsystems; reactions are grouped by the subsystem or pathway that their identifiers have in BiGG, VMH, KEGG or MetaCyc, so a group may be only a fragment of its pathway.

1. S-Adenosyl-L-methionine:glycine N-methyltransferase [cytosol], EC 2.1.1.20
   S-Adenosyl-L-methionine + Glycine => S-Adenosyl-L-homocysteine + Sarcosine  (cytoplasm)

2. Acetyl-CoA:glycine C-acetyltransferase [mitochondria], EC 2.3.1.29
   Acetyl-CoA + Glycine <=> CoA + L-2-Amino-3-oxobutanoate  (mitochondrial matrix)

3. L-2-amino-3-oxobutanoate decarboxylation, spontaneous [mitochondria], EC 1.1.1.381
   H+ + L-2-Amino-3-oxobutanoate => CO2 + ammonioacetone  (mitochondrial matrix)

4. Glycine:2-oxoglutarate aminotransferase [mitochondria], EC 2.6.1.44
   2-Oxoglutarate + Glycine <=> L-Glutamate + Glyoxylate  (mitochondrial matrix)

5. 2-Oxobutanoate dehydrogenase [cytosol], EC 1.2.7.1
   NAD+ + CoA + 2-Oxobutanoate => NADH + CO2 + Propanoyl-CoA  (cytoplasm)

6. glycine:lipoylprotein oxidoreductase (decarboxylating and acceptor-aminomethylating) [mitochondria], EC 1.4.4.2
   Glycine + Lipoylprotein S2X => CO2 + S Aminomethyldihydrolipoylprotein CH6NS2X  (mitochondrial matrix)

7. S-aminomethyldihydrolipoylprotein:(6S)-tetrahydrofolate aminomethyltransferase (ammonia-forming) [mitochondria], EC 2.1.2.10
   5,6,7,8-Tetrahydrofolate + S Aminomethyldihydrolipoylprotein CH6NS2X <=> Ammonia + 5,10-Methylenetetrahydrofolate + Dihydrolipolprotein H2S2X  (mitochondrial matrix)

8. dihydrolipoylprotein:NAD+ oxidoreductase [mitochondria], EC 1.8.1.4
   NAD+ + Dihydrolipolprotein H2S2X => NADH + H+ + Lipoylprotein S2X  (mitochondrial matrix)

Subsystem: Glycine, serine and threonine metabolism